Pathway: Acarbose and validamycin biosynthesis - Bradyrhizobium sp. CCGE-LA001
KEGG pathway brc00525
Organism: Bradyrhizobium sp. CCGE-LA001 (Prokaryotes > Bacteria > Alphaproteobacteria > Bradyrhizobium)
Projected from a reference pathway through KEGG orthologs, so not all of it need apply to this organism.
Class: Metabolism > Biosynthesis of other secondary metabolites

[Reactions]
  D-Glucose 1-phosphate => dTDP-glucose. dTTP + D-Glucose 1-phosphate <=> Diphosphate + dTDP-glucose (R02328, EC 2.7.7.24). Catalysed by glucose-1-phosphate thymidylyltransferase: BCCGELA001_10965, BCCGELA001_15190.
  dTDP-glucose => dTDP-4-oxo-6-deoxy-D-glucose. dTDP-glucose <=> dTDP-4-oxo-6-deoxy-D-glucose + H2O (R06513, EC 4.2.1.46). Catalysed by dTDP-glucose 4,6-dehydratase: BCCGELA001_10955.

[Compounds on the reference map, across all species]
D-Glucose 1-phosphate; dTDP-glucose; dTDP-4-amino-4,6-dideoxy-D-glucose; Acarbose; dTDP-4-oxo-6-deoxy-D-glucose; Validamycin A; 2-epi-5-epi-Valiolone; 2-epi-5-epi-Valiolone 7-phosphate; 5-epi-Valiolone 7-phosphate; 5-epi-Valiolone; 2-Keto-5-epi-valiolone; Valienone; Valienone 7-phosphate; Salbostatin; Cetoniacytone A; Validoxylamine A; alpha-D-Sedoheptulopyranose 7-phosphate; Acarbose 7IV-phosphate; 5-epi-Valiolol 7-phosphate; 1-epi-Valienol 7-phosphate; 1,7-Diphospho-1-epi-valienol; NDP-1-epi-valienol 7-phosphate; dTDP-acarviose-7-phosphate; 1-epi-Valienol 1-phosphate; NDP-1-epi-valienol; Salbostatin 6'-phosphate; Validamine 7-phosphate; Validone 7-phosphate; Validoxylamine A 7'-phosphate; 2-Amino-5-epi-valiolone; 2-Aminovalienone; Cetoniacytone B; Validamycin B; Valienol 1-phosphate; GDP-valienol; Valienol 7-phosphate

[Related pathways]
  Pentose phosphate pathway; Amino sugar and nucleotide sugar metabolism
